One subsystem of AGORA2 Klebsiella pneumoniae UHKPC32, a genome-scale metabolic model of Klebsiella pneumoniae UHKPC32, version 2.01: 29 reactions and 57 genes.
Reactions are grouped by the subsystem they have in other AGORA2 strains.

1. 3-hydroxycinnamate hydroxylase, EC 1.14.13.-
   3-hydroxycinnamic acid + H+ + NADH + O2 → 2,3-dihydroxicinnamic acid + H2O + NAD+  (cytoplasm)
   Genes: HK48_RS05875

2. 2,3-dihydroxycinnamate 1,2-dioxygenase, EC 1.13.11.16
   2,3-dihydroxicinnamic acid + O2 → H+ + 2-hydroxy-6-ketononatrienedioate  (cytoplasm)
   Genes: HK48_RS05880

3. 2-hydroxy-6-ketononotrienedioate hydrolase, EC 3.7.1.14
   H2O + 2-hydroxy-6-ketononatrienedioate → Fumarate + H+ + 2-Oxopent-4-enoate  (cytoplasm)
   Genes: HK48_RS05885 or HK48_RS16385

4. 2-oxopent-4-enoate hydratase, EC 4.2.1.80
   H2O + 2-Oxopent-4-enoate → 4-Hydroxy-2-oxopentanoate  (cytoplasm)
   Genes: WP_002908598.1 or HK48_RS05890

5. 4-hydroxy-2-oxopentanoate aldolase, EC 4.1.3.39
   4-Hydroxy-2-oxopentanoate → Acetaldehyde + Pyruvate  (cytoplasm)
   Genes: WP_004151836.1 or HK48_RS05900 or HK48_RS05900 or WP_004151836.1

6. 3-(3-hydroxy-phenyl)propionate hydroxylase, EC 1.14.13.-
   3-(3-hydroxy-phenyl)propionate + H+ + NADH + O2 → 3-(2,3-Dihydroxyphenyl)propanoate + H2O + NAD+  (cytoplasm)
   Genes: HK48_RS05875

7. 2,3-dihydroxypheylpropionate 1,2-dioxygenase, EC 1.13.11.16
   3-(2,3-Dihydroxyphenyl)propanoate + O2 → H+ + 2-Hydroxy-6-oxonona-2,4-diene-1,9-dioate  (cytoplasm)
   Genes: HK48_RS05880

8. 2-hydroxy-6-ketonona-2,4-dienedioic acid hydrolase, EC 3.7.1.-
   H2O + 2-Hydroxy-6-oxonona-2,4-diene-1,9-dioate → H+ + 2-Oxopent-4-enoate + Succinate  (cytoplasm)
   Genes: HK48_RS05885 or HK48_RS16385

9. L-Arogenate hydro-lyase, EC 4.2.1.51
   L-Arogenate + H+ → CO2 + H2O + L-phenylalanine  (cytoplasm)
   Genes: 1284822.3.3429_14.peg

10. Phenylalanine Transaminase, EC 2.6.1.1, 2.6.1.42, 2.6.1.5, 2.6.1.57, 2.6.1.58, 2.6.1.9
   2-Oxoglutarate + L-phenylalanine ⇌ L-glutamate + keto-phenylpyruvate  (cytoplasm)
   Genes: 1284822.3.2105_21.peg or 1284822.3.2900_16.peg or 1284822.3.2977_21.peg or 1284822.3.3272_20.peg or 1284822.3.3453_21.peg or 1284822.3.3842_21.peg or 1284822.3.4498_16.peg or 1284822.3.4502_21.peg or 1284822.3.4672_21.peg or 1284822.3.5162_21.peg or 1284822.3.5163_21.peg

11. L-arogenate aminotransferase
   L-Arogenate + 2-Oxoglutarate ⇌ L-glutamate + Prephenate  (cytoplasm)
   Genes: WP_004174227.1 or HK48_RS18030

12. L-arogenate:2-oxoglutarate aminotransferase, EC 2.6.1.57
   L-Arogenate + Oxaloacetate ⇌ L-aspartate + Prephenate  (cytoplasm)
   Genes: 1284822.3.2105_21.peg or 1284822.3.2900_16.peg or 1284822.3.2977_21.peg or 1284822.3.3272_20.peg or 1284822.3.3453_21.peg or 1284822.3.3842_21.peg or 1284822.3.4498_16.peg or 1284822.3.4502_21.peg or 1284822.3.4672_21.peg or 1284822.3.5162_21.peg or 1284822.3.5163_21.peg

13. prephenate dehydratase, EC 4.2.1.51
   H+ + Prephenate → CO2 + H2O + keto-phenylpyruvate  (cytoplasm)
   Genes: 1284822.3.3429_14.peg or 1284822.3.677_10_13.peg

14. Phenylpyruvate:Oxygen Oxidoreductase (Hydroxylating, Decarboxylating), EC 1.13.11.27
   O2 + keto-phenylpyruvate → 2-Hydroxyphenylacetate + CO2  (cytoplasm)
   Genes: WP_004151843.1 or HK48_RS05835 or HK48_RS05835 or WP_004151843.1

15. L-Phenylalanine Carboxy-Lyase, EC 4.1.1.28, 4.1.1.53
   H+ + L-phenylalanine → CO2 + 2-phenylethanamine  (cytoplasm)
   Genes: WP_004151857.1 or HK48_RS00405

16. L-Phenylalanine ammonia-lyase
   L-phenylalanine ⇌ trans-Cinnamate + Ammonium  (cytoplasm)
   Genes: WP_002895420.1 or HK48_RS09655

17. 3-deoxy-D-arabino-heptulosonate 7-phosphate synthetase, EC 4.1.2.15
   D-Erythrose 4-phosphate + H2O + Phosphoenolpyruvate → 2-Dehydro-3-deoxy-D-arabino-heptonate 7-phosphate + phosphate  (cytoplasm)
   Genes: unknown genes and (HK48_RS07310 or HK48_RS05645 or HK48_RS23465)

18. 3-dehydroquinate synthase, EC 4.2.3.4
   2-Dehydro-3-deoxy-D-arabino-heptonate 7-phosphate → 3-Dehydroquinate + phosphate  (cytoplasm)
   Genes: HK48_RS02480 or WP_002920264.1

19. 3-dehydroquinate dehydratase, irreversible, EC 4.2.1.10
   3-Dehydroquinate → 3-Dehydroshikimate + H2O  (cytoplasm)
   Genes: HK48_RS26070 or HK48_RS18660 or WP_002918732.1

20. shikimate dehydrogenase, EC 1.1.1.25
   3-Dehydroshikimate + H+ + NADPH ⇌ NADP+ + Shikimate  (cytoplasm)
   Genes: HK48_RS13200 or HK48_RS05845 or HK48_RS12140 or HK48_RS26080 or WP_002884583.1 or WP_002908801.1 or WP_002891619.1 or HK48_RS23290 or WP_002888460.1 or WP_002919126.1

21. shikimate kinase, EC 2.7.1.71
   ATP + Shikimate → ADP + H+ + Shikimate 5-phosphate  (cytoplasm)
   Genes: 1284822.3.3070_3.peg or 1284822.3.4993_1.peg

22. 3-phosphoshikimate 1-carboxyvinyltransferase, EC 2.5.1.19
   Phosphoenolpyruvate + Shikimate 5-phosphate ⇌ 5-O-(1-Carboxyvinyl)-3-phosphoshikimate + phosphate  (cytoplasm)
   Genes: 1284822.3.588_6.peg

23. chorismate synthase, EC 4.2.3.5
   5-O-(1-Carboxyvinyl)-3-phosphoshikimate → chorismate + phosphate  (cytoplasm)
   Genes: 1284822.3.1270_9.peg

24. chorismate mutase, EC 5.4.99.5
   chorismate → Prephenate  (cytoplasm)
   Genes: 1284822.3.677_10_13.peg or 1284822.3.679_10_23.peg

25. Quinate:NAD+ 5-oxidoreductase
   NAD+ + Quinate ⇌ 3-Dehydroquinate + H+ + NADH  (cytoplasm)
   Genes: WP_002907558.1

26. Melilotate 3-monooxygenase, EC 1.14.13.4
   H+ + Melilotate + NADH + O2 → 3-(2,3-Dihydroxyphenyl)propanoate + H2O + NAD+  (cytoplasm)
   Genes: HK48_RS05875

27. Quinate:pyrroloquinoline-quinone 5-oxidoreductase, EC 1.1.99.25
   Pyrroloquinoline-quinone + Quinate → 3-Dehydroquinate + Reduced pyrroloquinoline-quinone  (cytoplasm)
   Genes: HK48_RS16655

28. Phenylacetaldehyde:NAD+ Oxidoreductase Phenylalanine Metabolism Styrene Degradation, EC 1.2.1.5
   H2O + NAD+ + phenylacetaldehyde → 2 H+ + NADH + phenylacetate  (cytoplasm)
   Genes: HK48_RS05020 or WP_004151587.1

29. Phenylacetate Coenzyme A Ligase, EC 6.2.1.30
   ATP + CoA + phenylacetate → AMP + phenylacetyl-CoA(4-) + Diphosphate  (cytoplasm)
   Genes: HK48_RS05095

Genes: HK48_RS05875, 1284822.3.3429_14.peg, 1284822.3.677_10_13.peg, 1284822.3.679_10_23.peg, 1284822.3.1270_9.peg, HK48_RS07310, HK48_RS05645, HK48_RS23465, HK48_RS05880, HK48_RS02480, WP_002920264.1, HK48_RS26070, HK48_RS18660, WP_002918732.1, HK48_RS05885, HK48_RS16385, WP_004151836.1, HK48_RS05900, WP_004174227.1, HK48_RS18030, 1284822.3.2105_21.peg, 1284822.3.2900_16.peg, 1284822.3.2977_21.peg, 1284822.3.3272_20.peg, 1284822.3.3453_21.peg, 1284822.3.3842_21.peg, 1284822.3.4498_16.peg, 1284822.3.4502_21.peg, 1284822.3.4672_21.peg, 1284822.3.5162_21.peg, 1284822.3.5163_21.peg, WP_002908598.1, HK48_RS05890, HK48_RS05095, WP_004151857.1, HK48_RS00405, WP_004151843.1, HK48_RS05835, 1284822.3.588_6.peg, WP_002895420.1, HK48_RS09655, WP_002907558.1, HK48_RS16655, HK48_RS13200, HK48_RS05845, HK48_RS12140, HK48_RS26080, WP_002884583.1, WP_002908801.1, WP_002891619.1, HK48_RS23290, WP_002888460.1, WP_002919126.1, 1284822.3.3070_3.peg, 1284822.3.4993_1.peg, HK48_RS05020, WP_004151587.1

Subsystem: Phenylalanine metabolism